One subsystem of Automatically generated from KEGG database (SysBioChalmers/RAVEN), a genome-scale metabolic model of an organism or community that the file does not name: 30 reactions.

reaction | equation | compartment | EC | gene rule | PMID
UDP-glucose:NAD+ 3-oxidoreductase | NAD + UDP-glucose <=> NADH + H+ + UDP-3-ketoglucose | several | 1.1.1.- | - | -
UDP-3-ketoglucose:L-glutamate aminotransferase | L-Glutamate + UDP-3-ketoglucose <=> 2-Oxoglutarate + UDP-kanosamine | several | 2.6.1.- | - | -
rxn04440 | UDP-kanosamine <=> Kanosamine | several | - | - | -
ATP:kanosamine 6-phosphotransferase | ATP + Kanosamine <=> ADP + Kanosamine 6-phosphate | several | 2.7.1.179 | - | -
rxn04442 | Kanosamine 6-phosphate <=> Aminofructose 6-phosphate | several | 5.3.1.- | - | -
sedoheptulose-7-phosphate:D-glyceraldehyde-3-phosphate glycolaldehydetransferase; | ribose-5-phosphate + Aminofructose 6-phosphate <=> Sedoheptulose7-phosphate + Iminoerythrose 4-phosphate | several | 2.2.1.1 | - | -
phosphoenolpyruvate:imino-D-erythrose-4-phosphate C-(1-carboxyvinyl)transferase (phosphate hydrolysing, 2-carboxy-2-oxoethyl-forming) | H2O + Phosphoenolpyruvate + Iminoerythrose 4-phosphate <=> Phosphate + AminoDAHP | several | - | - | -
rxn04445 | AminoDAHP <=> Phosphate + AminoDHQ | several | - | - | -
rxn04446 | AminoDHQ <=> H2O + AminoDHS | several | - | - | -
5-amino-5-deoxy-3-dehydroshikimate hydro-lyase (3-amino-5-hydroxybenzoate-forming) | AminoDHS <=> H2O + AHBA | several | 4.2.1.144 | - | -
R09851 | Proansamitocin <=> 19-Chloroproansamitocin | several | - | - | -
R09852 | 19-Chloroproansamitocin <=> 20-O-methyl-19-chloroproansamitocin | several | - | - | -
carbamoyl-phosphate:20-O-methyl-19-chloroproansamitocin carbamoyltransferase | Carbamoylphosphate + 20-O-methyl-19-chloroproansamitocin <=> Phosphate + N-desmethyl-4,5-desepoxy-maytansinol | several | 2.1.3.- | - | -
R09854 | Isobutyryl-CoA + N-desmethyl-4,5-desepoxy-maytansinol <=> CoA + N-demethyl--4,5-desepoxy-ansamitocin P-3 | several | - | - | -
R09855 | N-demethyl--4,5-desepoxy-ansamitocin P-3 <=> N-demethyl-AP-3 | several | - | - | -
S-adenosyl-L-methionine:N-demethylansamitocin-P-3 N-methyltransferase | S-Adenosyl-L-methionine + N-demethyl-AP-3 <=> S-Adenosyl-homocysteine + C15003P3 | several | 2.1.1.- | - | -
S-adenosyl-L-methionine:27-O-demethylrifamycin-SV 27-O-methyltransferase | S-Adenosyl-L-methionine + 27-O-Demethyl-rifamycin SV <=> S-Adenosyl-homocysteine + Rifamycin | several | 2.1.1.315 | - | -
rxn04806 | Rifamycin <=> Rifamycin S | several | - | - | -
rxn04452 | Rifamycin => Rifamycin B | several | - | - | -
UDP-glucose:N-demethylansamitocin-P-3 beta-D-glucosyltransferase | UDP-glucose + N-demethyl-AP-3 <=> UDP + AGP-3 | several | 2.4.1.- | - | -
carbamoyl-phosphate:ansamitocinoside-P-3 carbamoyltransferase | Carbamoylphosphate + AGP-3 <=> Phosphate + 4''-O-Carbamoyl ansamitocinoside P-3 | several | 2.1.3.- | - | -
rxn04449 | Proansamycin X => Protorifamycin I | several | - | - | -
rxn04451 | Proansamycin X <=> 34a-Deoxy-rifamycin W | several | - | - | -
rxn04798 | 34a-Deoxy-rifamycin W <=> Rifamycin W | several | - | - | -
rxn07178 | Rifamycin W <=> Rifamycin W-hemiacetal | several | - | - | -
rxn04801 | Rifamycin W-hemiacetal <=> Demethyl-desacetyl-rifamycin S | several | - | - | -
rxn04802 | Rifamycin Z <=> Demethyl-desacetyl-rifamycin S | several | - | - | -
rxn04803 | Demethyl-desacetyl-rifamycin S <=> Demethyl-desacetyl-rifamycin SV | several | - | - | -
rxn04804 | Acetyl-CoA + Demethyl-desacetyl-rifamycin SV <=> CoA + 27-O-Demethyl-rifamycin SV | several | - | - | -
rxn04800 | Rifamycin W <=> Rifamycin Z | several | - | - | -

Subsystem: Biosynthesis of ansamycins